One subsystem of Path2Models BMID000000140744, a genome-scale metabolic model of Pasteurella multocida 36950: 41 reactions and 51 genes.
The model assigns no subsystems; reactions are grouped by the KEGG pathway of their KEGG reaction, so a group may be only a fragment of its pathway. Arrows are two-way because the pipeline did not curate directions.

1. D-mannose 6-phosphate 1,6-phosphomutase, EC 5.4.2.8
   alpha-D-mannose 1-phosphate(2-) <-> D-mannopyranose 6-phosphate(2-)  (intracellular)
   Genes: Pmu_00800 or MetaCyc_GJSX_79_MONOMER

2. Protein-N(pai)-phosphohistidine:sugar N(pai)-phosphotransferase, EC 2.7.1.69
   2 H(+) + D-mannopyranose 6-phosphate(2-) + Protein histidine <-> D-mannopyranose + Protein N(pi)-phospho-L-histidine  (intracellular)
   Genes: Pmu_09170 or Pmu_09180 or Pmu_09190

3. Protein-N(pai)-phosphohistidine:sugar N(pai)-phosphotransferase, EC 2.7.1.69
   2 H(+) + alpha-D-glucose 6-phosphate(2-) + Protein histidine <-> D-glucopyranose + Protein N(pi)-phospho-L-histidine  (intracellular)
   Genes: Pmu_09840 or Pmu_15790

4. Protein-N(pai)-phosphohistidine:sugar N(pai)-phosphotransferase, EC 2.7.1.69
   2 H(+) + N-acetyl-beta-muramate 6-phosphate + Protein histidine <-> N-acetylmuramate + Protein N(pi)-phospho-L-histidine  (intracellular)
   Genes: Pmu_09840 or Pmu_18430

5. Protein-N(pai)-phosphohistidine:sugar N(pai)-phosphotransferase, EC 2.7.1.69
   2 H(+) + N-acetyl-D-glucosamine 6-phosphate + Protein histidine <-> N-acetyl-D-glucosamine + Protein N(pi)-phospho-L-histidine  (intracellular)
   Genes: Pmu_09640

6. chitobiose N-acetylglucosaminohydrolase, EC 3.2.1.52
   N,N'-diacetylchitobiose + H2O <-> 2 N-acetyl-D-glucosamine  (intracellular)
   Genes: Pmu_12490 or MetaCyc_GJSX_1235_MONOMER

7. ATP:D-mannose 6-phosphotransferase, EC 2.7.1.1, 2.7.1.7
   H(+) + D-mannopyranose 6-phosphate(2-) + ADP <-> D-mannopyranose + ATP  (intracellular)
   Genes: Pmu_09170 or Pmu_09180 or Pmu_09190

8. D-mannose-6-phosphate aldose-ketose-isomerase, EC 5.3.1.8
   beta-D-fructofuranose 6-phosphate(2-) <-> D-mannopyranose 6-phosphate(2-)  (intracellular)
   Genes: Pmu_09140 or MetaCyc_GJSX_900_MONOMER

9. UDP-glucose 4-epimerase, EC 5.1.3.2
   UDP-D-glucose(2-) <-> UDP-alpha-D-galactose  (intracellular)
   Genes: Pmu_10220 or MetaCyc_GJSX_1008_MONOMER

10. UDP-glucose:alpha-D-galactose-1-phosphate uridylyltransferase, EC 2.7.7.12
   alpha-D-galactose 1-phosphate(2-) + UDP-D-glucose(2-) <-> alpha-D-glucose 1-phosphate(2-) + UDP-alpha-D-galactose  (intracellular)
   Genes: Pmu_01240 or MetaCyc_GJSX_122_MONOMER

11. UTP:alpha-D-glucose-1-phosphate uridylyltransferase, EC 2.7.7.9
   H(+) + diphosphate(3-) + UDP-D-glucose(2-) <-> H(+) + UTP (3-) + alpha-D-glucose 1-phosphate(2-)  (intracellular)
   Genes: Pmu_19500 or MetaCyc_GJSX_1928_MONOMER

12. ATP:alpha-D-glucose-1-phosphate adenylyltransferase, EC 2.7.7.27
   H(+) + ATP + alpha-D-glucose 1-phosphate(2-) <-> diphosphate(3-) + ADP-D-glucose  (intracellular)
   Genes: Pmu_06090 or MetaCyc_GJSX_600_MONOMER

13. UTP:N-acetyl-alpha-D-glucosamine-1-phosphate uridylyltransferase, EC 2.7.7.23
   H(+) + diphosphate(3-) + UDP-N-acetyl-alpha-D-glucosamine(2-) <-> H(+) + UTP (3-) + N-acetyl-alpha-D-glucosamine 1-phosphate(2-)  (intracellular)
   Genes: Pmu_15290

14. Acetyl-CoA:D-glucosamine-1-phosphate N-acetyltransferase, EC 2.3.1.157
   H(+) + CoA + N-acetyl-alpha-D-glucosamine 1-phosphate(2-) <-> acetyl-CoA(4-) + alpha-D-glucosamine 1-phosphate(1-)  (intracellular)
   Genes: Pmu_15290

15. acetyl-CoA:D-glucosamine-6-phosphate N-acetyltransferase, EC 2.3.1.4
   H(+) + CoA + N-acetyl-D-glucosamine 6-phosphate <-> acetyl-CoA(4-) + 2-ammonio-2-deoxy-D-glucopyranose 6-phosphate(1-)  (intracellular)
   Genes: Pmu_09610

16. L-glutamine:D-fructose-6-phosphate isomerase (deaminating), EC 2.6.1.16
   L-glutamine zwitterion + beta-D-fructofuranose 6-phosphate(2-) <-> 2-ammonio-2-deoxy-D-glucopyranose 6-phosphate(1-) + L-glutamate  (intracellular)
   Genes: Pmu_20380 or Pmu_09620

17. D-glucosamine-6-phosphate aminohydrolase (ketol isomerizing), EC 3.5.99.6
   H2O + 2-ammonio-2-deoxy-D-glucopyranose 6-phosphate(1-) <-> NH4(+) + beta-D-fructofuranose 6-phosphate(2-)  (intracellular)
   Genes: Pmu_09620 or Pmu_20380 or MetaCyc_GJSX_948_MONOMER

18. alpha-D-Glucose 6-phosphate ketol-isomerase, EC 5.3.1.9
   beta-D-fructofuranose 6-phosphate(2-) <-> alpha-D-glucose 6-phosphate(2-)  (intracellular)
   Genes: Pmu_04780 or MetaCyc_GJSX_469_MONOMER

19. alpha-D-Glucose 1-phosphate 1,6-phosphomutase, EC 5.4.2.10, 5.4.2.2, 5.4.2.5, 5.4.2.6, 5.4.2.8
   alpha-D-glucose 6-phosphate(2-) <-> alpha-D-glucose 1-phosphate(2-)  (intracellular)
   Genes: MetaCyc_GJSX_79_MONOMER

20. ATP:D-fructose 6-phosphotransferase, EC 2.7.1.1, 2.7.1.4
   H(+) + ADP + beta-D-fructofuranose 6-phosphate(2-) <-> beta-D-fructofuranose + ATP  (intracellular)
   Genes: Pmu_14850 or Pmu_16230

21. N-Acetyl-D-glucosamine-6-phosphate amidohydrolase, EC 3.5.1.25
   H2O + N-acetyl-D-glucosamine 6-phosphate <-> acetate + 2-ammonio-2-deoxy-D-glucopyranose 6-phosphate(1-)  (intracellular)
   Genes: Pmu_09610 or MetaCyc_GJSX_947_MONOMER

22. D-Glucosamine 1-phosphate 1,6-phosphomutase, EC 5.4.2.10, 5.4.2.2
   alpha-D-glucosamine 1-phosphate(1-) <-> 2-ammonio-2-deoxy-D-glucopyranose 6-phosphate(1-)  (intracellular)
   Genes: Pmu_05010 or MetaCyc_GJSX_492_MONOMER

23. R07659, EC 2.6.1.87
   UDP-4-amino-4-deoxy-beta-L-arabinose + 2-oxoglutarate <-> UDP-beta-L-threo-pentopyranos-4-ulose(2-) + L-glutamate  (intracellular)
   Genes: MetaCyc_GJSX_145_MONOMER

24. R07658, EC 1.1.1.305
   NAD(+) + UDP-alpha-D-glucuronate(3-) <-> NADH(2-) + CO(2) + UDP-beta-L-threo-pentopyranos-4-ulose(2-)  (intracellular)

25. UDP-glucose:NAD+ 6-oxidoreductase, EC 1.1.1.22
   H2O + UDP-D-glucose(2-) + 2 NAD(+) <-> 3 H(+) + 2 NADH(2-) + UDP-alpha-D-glucuronate(3-)  (intracellular)
   Genes: Pmu_08540 or MetaCyc_GJSX_841_MONOMER

26. UDP-N-acetylmuramate:NADP+ oxidoreductase, EC 1.1.1.158
   H(+) + NADH(2-) + UDP-N-acetyl-3-O-(1-carboxylatovinyl)-alpha-D-glucosamine <-> UDP-N-acetyl-alpha-D-muramate + NAD(+)  (intracellular)
   Genes: Pmu_18570

27. R06894, EC 1.1.1.-
   H2O + 2 NAD(+) + UDP-N-acetyl-alpha-D-galactosamine <-> 2 H(+) + H(+) + 2 NADH(2-) + UDP-N-2-acetamido-2-deoxy-alpha-D-glucuronate  (intracellular)
   Genes: Pmu_01590

28. UDP-N-acetylmuramate:NADP+ oxidoreductase, EC 1.1.1.158
   H(+) + UDP-N-acetyl-3-O-(1-carboxylatovinyl)-alpha-D-glucosamine + NADPH <-> NADP(+) + UDP-N-acetyl-alpha-D-muramate  (intracellular)
   Genes: Pmu_18570 or MetaCyc_GJSX_1835_MONOMER

29. UTP:alpha-D-galactose-1-phosphate uridylyltransferase, EC 2.7.7.10
   H(+) + diphosphate(3-) + UDP-alpha-D-galactose <-> H(+) + UTP (3-) + alpha-D-galactose 1-phosphate(2-)  (intracellular)
   Genes: Pmu_01240 or MetaCyc_GJSX_122_MONOMER

30. ATP:D-galactose 1-phosphotransferase, EC 2.7.1.6
   H(+) + alpha-D-galactose 1-phosphate(2-) + ADP <-> ATP + D-galactopyranose  (intracellular)
   Genes: Pmu_01250

31. CTP:N-acetylneuraminate cytidylyltransferase, EC 2.7.7.43
   H(+) + diphosphate(3-) + CMP-N-acetyl-beta-neuraminate <-> N-acetylneuraminate + CTP(3-)  (intracellular)
   Genes: Pmu_11260

32. D-Mannitol:NAD+ 2-oxidoreductase, EC 4.1.3.3
   pyruvate + N-acetyl-alpha-D-mannosamine <-> N-acetylneuraminate  (intracellular)
   Genes: Pmu_20620

33. CTP:N-glycoloylneuraminate cytidylyltransferase, EC 2.7.7.43
   H(+) + diphosphate(3-) + CMP-N-glycoloyl-beta-neuraminate(2-) <-> N-glycoloylneuraminate + CTP(3-)  (intracellular)
   Genes: Pmu_11260

34. GTP:alpha-D-mannose-1-phosphate guanylyltransferase, EC 2.7.7.13
   H(+) + GTP + alpha-D-mannose 1-phosphate(2-) <-> diphosphate(3-) + GDP-alpha-D-mannose  (intracellular)

35. UDP-N-acetyl-D-glucosamine 2-epimerase, EC 3.2.1.-, 3.2.1.183, 5.1.3.14
   H2O + UDP-N-acetyl-alpha-D-glucosamine(2-) <-> H(+) + UDP + N-acetyl-alpha-D-mannosamine  (intracellular)
   Genes: Pmu_01520 or MetaCyc_GJSX_150_MONOMER

36. ATP:N-acyl-D-mannosamine 6-phosphotransferase, EC 2.7.1.59, 2.7.1.60
   H(+) + N-acetyl-D-mannosamine-6-phosphate + ADP <-> ATP + N-acetyl-alpha-D-mannosamine  (intracellular)
   Genes: Pmu_20650

37. UDP-N-acetyl-D-glucosamine 2-epimerase, EC 5.1.3.14
   UDP-N-acetyl-alpha-D-glucosamine(2-) <-> UDP-N-acetyl-alpha-D-mannosamine  (intracellular)
   Genes: Pmu_01520 or MetaCyc_GJSX_150_MONOMER

38. Phosphoenolpyruvate:UDP-N-acetyl-D-glucosamine 1-carboxyvinyl-transferase, EC 2.5.1.7
   UDP-N-acetyl-alpha-D-glucosamine(2-) + phosphoenolpyruvate <-> UDP-N-acetyl-3-O-(1-carboxylatovinyl)-alpha-D-glucosamine + phosphate  (intracellular)
   Genes: Pmu_11330 or MetaCyc_GJSX_1119_MONOMER

39. N-Acetyl-D-glucosamine 6-phosphate 2-epimerase, EC 5.1.3.9
   N-acetyl-D-glucosamine 6-phosphate <-> N-acetyl-D-mannosamine-6-phosphate  (intracellular)
   Genes: Pmu_20660 or MetaCyc_GJSX_2043_MONOMER

40. N-acetylmuramate 6-phosphate hydro-lyase (N-acetyl-D-glucosamine 6-phosphate forming), EC 4.2.1.126
   (R)-lactate + N-acetyl-D-glucosamine 6-phosphate <-> N-acetyl-beta-muramate 6-phosphate + H2O  (intracellular)
   Genes: Pmu_18440 or MetaCyc_GJSX_1822_MONOMER

41. R07660, EC 2.1.2.13
   H(+) + UDP-4-deoxy-4-formamido-beta-L-arabinose + (6S)-5,6,7,8-tetrahydrofolate <-> UDP-4-amino-4-deoxy-beta-L-arabinose + 10-formyltetrahydrofolate(2-)  (intracellular)

Genes: Pmu_09840, Pmu_15790, Pmu_04780, MetaCyc_GJSX_469_MONOMER, Pmu_19500, MetaCyc_GJSX_1928_MONOMER, Pmu_08540, MetaCyc_GJSX_841_MONOMER, Pmu_09170, Pmu_09180, Pmu_09190, Pmu_14850, Pmu_16230, Pmu_09140, MetaCyc_GJSX_900_MONOMER, Pmu_00800, MetaCyc_GJSX_79_MONOMER, Pmu_10220, MetaCyc_GJSX_1008_MONOMER, Pmu_01240, MetaCyc_GJSX_122_MONOMER, Pmu_01250, Pmu_20380, Pmu_09620, Pmu_06090, MetaCyc_GJSX_600_MONOMER, Pmu_15290, Pmu_01520, MetaCyc_GJSX_150_MONOMER, Pmu_20650, Pmu_11260, MetaCyc_GJSX_948_MONOMER, Pmu_09610, MetaCyc_GJSX_947_MONOMER, Pmu_05010, MetaCyc_GJSX_492_MONOMER, Pmu_11330, MetaCyc_GJSX_1119_MONOMER, Pmu_18570, MetaCyc_GJSX_1835_MONOMER, Pmu_20660, MetaCyc_GJSX_2043_MONOMER, Pmu_18430, Pmu_18440, MetaCyc_GJSX_1822_MONOMER, Pmu_12490, MetaCyc_GJSX_1235_MONOMER, Pmu_20620, Pmu_09640, Pmu_01590, MetaCyc_GJSX_145_MONOMER

Subsystem: Amino sugar and nucleotide sugar metabolism